# Sulfur cycle - Luteibacter flocculans
KEGG pathway lfl01320
Organism: Luteibacter flocculans (Prokaryotes > Bacteria > other Gammaproteobacteria > Luteibacter)
Derived from the reference map by orthology, which does not show that the pathway is active here.
Class: Pathway map

## Reactions
  Sulfate => Adenylyl sulfate. ATP + Sulfate <=> Diphosphate + Adenylyl sulfate (R00529, EC 2.7.7.4). Catalysed by sulfate adenylyltransferase: IM816_04420.
  Sulfite => Hydrogen sulfide. Hydrogen sulfide + 3 NADP+ + 3 H2O <=> Sulfite + 3 NADPH + 3 H+ (R00858, EC 1.8.1.2). Catalysed by sulfite reductase (NADPH) flavoprotein alpha-component: IM816_13805.
